drosopterin and aurodrosopterin biosynthesis in an organism or community that the file does not name
Subsystem of L_lactis_310 (DriesClose/Validation-PaRMMoSaHN), a genome-scale metabolic model of an organism or community that the file does not name. It holds 5 reactions and 1 gene.

- H2O + GTP → 2 H+ + Formate + 7,8-Dihydroneopterin 3'-triphosphate in the cytosol. GTP 7,8-8,9-dihydrolase (EC 3.5.4.16), encoded by MAHDIM_06575.
- H2O + Formamidopyrimidine nucleoside triphosphate ⇌ H+ + Formate + 2,5-Diaminopyrimidine nucleoside triphosphate in the cytosol. formamidopyrimidine nucleoside triphosphate amidohydrolase (EC 3.5.4.16), encoded by MAHDIM_06575.
- 2,5-Diaminopyrimidine nucleoside triphosphate ⇌ 2,5-Diamino-6-(5'-triphosphoryl-3',4'-trihydroxy-2'-oxopentyl)- amino-4-oxopyrimidine in the cytosol. 2,5-Diaminopyrimidine nucleoside triphosphate mutase (EC 3.5.4.16), encoded by MAHDIM_06575.
- 2,5-Diamino-6-(5'-triphosphoryl-3',4'-trihydroxy-2'-oxopentyl)- amino-4-oxopyrimidine → H2O + 7,8-Dihydroneopterin 3'-triphosphate in the cytosol. 2-Amino-4-hydroxy-6-(erythro-1,2,3-trihydroxypropyl) dihydropteridine triphosphate hydrolase (EC 3.5.4.16), encoded by MAHDIM_06575.
- H2O + GTP → H+ + Formamidopyrimidine nucleoside triphosphate in the cytosol. GTP 8,9-hydrolase (EC 3.5.4.16), encoded by MAHDIM_06575.